One subsystem of BiGGr 562_58144, a genome-scale metabolic model of Escherichia coli (genome 562.58144): 10 reactions and 37 genes.
The model file names no subsystems; reactions are grouped by the subsystem or pathway that their identifiers have in BiGG, VMH, KEGG or MetaCyc, so a group may be only a fragment of its pathway.

1. acetate kinase, EC 2.7.2.1, 2.7.2.15
   acetate + ATP(4-) <-> acetyl phosphate(2-) + ADP(3-)  (cytosol)
   Genes: MBHGLPMA_03053 or MBHGLPMA_02563 or MBHGLPMA_00614

2. phosphotransacetylase, EC 2.3.1.8
   acetyl-CoA(4-) + phosphate <-> acetyl phosphate(2-) + coenzyme A(4-)  (cytosol)
   Genes: MBHGLPMA_03054 or MBHGLPMA_03206

3. acetaldehyde dehydrogenase (acetylating), EC 1.2.1.10
   acetaldehyde + coenzyme A(4-) + NAD(1-) <-> acetyl-CoA(4-) + hydron + NADH(2-)  (cytosol)
   Genes: MBHGLPMA_00997 or MBHGLPMA_01895

4. Pyruvate synthase
   2 Flavodoxin semi oxidized + coenzyme A(4-) + pyruvate <-> 2 Flavodoxin reduced + acetyl-CoA(4-) + CO2 + hydron  (cytosol)
   Genes: (MBHGLPMA_02062 and MBHGLPMA_01299) or (MBHGLPMA_02062 and MBHGLPMA_00850)

5. alcohol dehydrogenase (ethanol), EC 1.1.1.1, 1.1.1.71
   ethanol + NAD(1-) <-> acetaldehyde + hydron + NADH(2-)  (cytosol)
   Genes: MBHGLPMA_01895 or MBHGLPMA_02163

6. oxaloacetate decarboxylase, EC 1.1.1.38, 1.1.1.40, 4.1.1.3
   hydron + oxaloacetate(2-) -> CO2 + pyruvate  (cytosol)
   Genes: MBHGLPMA_02564

7. pyruvate formate lyase, EC 2.3.1.54
   coenzyme A(4-) + pyruvate -> acetyl-CoA(4-) + formate  (cytosol)
   Genes: (MBHGLPMA_01563 and MBHGLPMA_01564) or (MBHGLPMA_01563 and MBHGLPMA_00615) or (MBHGLPMA_04292 and MBHGLPMA_04291) or ((MBHGLPMA_01563 and MBHGLPMA_01564) and MBHGLPMA_03337)

8. Formate-hydrogen lyase
   formate + hydron -> CO2 + dihydrogen  (cytosol)
   Genes: (MBHGLPMA_04154 and (MBHGLPMA_03246 and MBHGLPMA_03244 and MBHGLPMA_03241 and MBHGLPMA_03238 and MBHGLPMA_03239 and MBHGLPMA_03242 and MBHGLPMA_03247 and MBHGLPMA_03245 and MBHGLPMA_03240 and MBHGLPMA_03236)) or (MBHGLPMA_04154 and (MBHGLPMA_03450 and MBHGLPMA_03451 and MBHGLPMA_03452 and MBHGLPMA_03448 and MBHGLPMA_03449 and MBHGLPMA_03447)) Closed in the default model.

9. D-lactate dehydrogenase, EC 1.1.1.28
   (R)-lactate + NAD(1-) <-> hydron + NADH(2-) + pyruvate  (cytosol)
   Genes: MBHGLPMA_02065

10. acetyl-CoA synthetase, EC 6.2.1.1
   acetate + ATP(4-) + coenzyme A(4-) -> acetyl-CoA(4-) + adenosine 5'-monophosphate(2-) + diphosphate(3-)  (cytosol)
   Genes: MBHGLPMA_04165

Genes: MBHGLPMA_00997, MBHGLPMA_01895, MBHGLPMA_04165, MBHGLPMA_01563, MBHGLPMA_01564, MBHGLPMA_00615, MBHGLPMA_04292, MBHGLPMA_04291, MBHGLPMA_03337, MBHGLPMA_03054, MBHGLPMA_03206, MBHGLPMA_03053, MBHGLPMA_02563, MBHGLPMA_00614, MBHGLPMA_02163, MBHGLPMA_02564, MBHGLPMA_04154, MBHGLPMA_03246, MBHGLPMA_03244, MBHGLPMA_03241, MBHGLPMA_03238, MBHGLPMA_03239, MBHGLPMA_03242, MBHGLPMA_03247, MBHGLPMA_03245, MBHGLPMA_03240, MBHGLPMA_03236, MBHGLPMA_03450, MBHGLPMA_03451, MBHGLPMA_03452, MBHGLPMA_03448, MBHGLPMA_03449, MBHGLPMA_03447, MBHGLPMA_02065, MBHGLPMA_02062, MBHGLPMA_01299, MBHGLPMA_00850

Subsystem: Pyruvate Metabolism